Pathway: Quorum sensing - Clostridium kluyveri NBRC 12016
KEGG pathway ckr02024
Organism: Clostridium kluyveri NBRC 12016 (Prokaryotes > Bacteria > Clostridia > Clostridium)
The steps and any description are KEGG's general ones. This genome's genes are matched to them by orthology.
Class: Cellular Processes > Cellular community - prokaryotes

[Interactions and regulation (reference wiring, genes placed by orthology)]
* Oxygen activates CKR_0578 [ciaH]/CKR_2654 [ciaH].
* CKR_1449 [luxS] is linked to R-THMF (relation type not given).

[Genes]
* CKR_1449: hypothetical protein [K07173; EC 4.4.1.21]
* CKR_1467: hypothetical protein [K03666]
* CKR_1170: hypothetical protein [K01657; EC 4.1.3.27]
* CKR_1171: hypothetical protein [K01658; EC 4.1.3.27]
* CKR_0021: hypothetical protein [K20257; EC 3.1.2.32]
* CKR_2586: hypothetical protein [K01626; EC 2.5.1.54]
* CKR_1365: hypothetical protein [K07667]
* CKR_1991: hypothetical protein [K07667]
* CKR_2465: hypothetical protein [K02055]
* CKR_2463: hypothetical protein [K02053]
* CKR_2466: hypothetical protein [K02052]
* CKR_2433: hypothetical protein [K01999]
* CKR_2437: hypothetical protein [K01997]
* CKR_2436: hypothetical protein [K01998]
* CKR_2435: hypothetical protein [K01995]
* CKR_2434: hypothetical protein [K01996]
* CKR_2305: hypothetical protein [K13075; EC 3.1.1.81]
* CKR_1003: hypothetical protein [K20276]
* CKR_2673: hypothetical protein [K01897; EC 6.2.1.3]
* CKR_1904: hypothetical protein [K11752; EC 3.5.4.26, 1.1.1.193]
* CKR_0091: hypothetical protein [K09936]
* CKR_0347: hypothetical protein [K07813]
* CKR_2975: hypothetical protein [K07813]
* CKR_2756: hypothetical protein [K07813]
* CKR_0578: hypothetical protein [K14982; EC 2.7.13.3]
* CKR_2654: hypothetical protein [K14982; EC 2.7.13.3]
* CKR_3057: hypothetical protein [K15580]
* CKR_1207: hypothetical protein [K02035]
* CKR_0953: hypothetical protein [K02035]
* CKR_0954: hypothetical protein [K02033]
* CKR_1208: hypothetical protein [K02033]
* CKR_1209: hypothetical protein [K02034]
* CKR_0955: hypothetical protein [K02034]
* CKR_0956: hypothetical protein [K02031]
* CKR_1210: hypothetical protein [K02031]
* CKR_1211: hypothetical protein [K02032]
* CKR_3465: hypothetical protein [K03217]
* CKR_3065: hypothetical protein [K03217]
* CKR_3087: hypothetical protein [K03217]
* CKR_0169: hypothetical protein [K03073]
* CKR_2984: hypothetical protein [K03075]
* CKR_0203: hypothetical protein [K03076]
* CKR_2779: hypothetical protein [K03210]
* CKR_3196: hypothetical protein [K03070; EC 7.4.2.8]
* CKR_2033: hypothetical protein [K03070; EC 7.4.2.8]
* CKR_1295: hypothetical protein [K03110]
* CKR_1297: hypothetical protein [K03106; EC 3.6.5.4]
* CKR_1134: hypothetical protein [K07699]
* CKR_1379: hypothetical protein [K01114; EC 3.1.4.3]
* CKR_3092: hypothetical protein [K20484; EC 3.13.2.4]
* CKR_1186: hypothetical protein [K20487; EC 2.7.13.3]
* CKR_1183: hypothetical protein [K20490]
* CKR_1184: hypothetical protein [K20491]
* CKR_1185: hypothetical protein [K20492]
